Reactions with no subsystem in an organism or community that the file does not name (part 79 of 102)
Subsystem of gapseq_com (YunliEricHsieh/IMIC), a genome-scale metabolic model of an organism or community that the file does not name. It holds 28846 reactions and 7829 genes.

- MNXM1137670 -> MNXM1105026 in the cytosol_12. MNXR134274_c12, encoded by HLV32_RS02545 or HLV32_RS10415.
- MNXM1105026 -> MNXM1137670 in the cytosol_12. MNXR134274_c12_r, encoded by HLV32_RS05110 or HLV32_RS05150.
- MNXM1 + MNXM738702 + MNXM1137670 -> MNXM5 + MNXM736685 in the cytosol_12. MNXR192036_c12_r, encoded by HLV32_RS07125.
- MNXM5 + MNXM772 -> MNXM1 + MNXM738702 + MNXM386 in the cytosol_12. MNXR97815_c12, encoded by HLV32_RS05420.
- MNXM1 + MNXM730898 -> MNXM13 + MNXM373 in the cytosol_12. MNXR103098_c12, encoded by HLV32_RS06770.
- MNXM1 + MNXM738702 + MNXM1106007 -> MNXM5 + MNXM1093479 in the cytosol_12. MNXR192338_c12, encoded by HLV32_RS05165.
- MNXM1104266 + MNXM1093479 -> MNXM727276 + MNXM1104685 in the cytosol_12. MNXR190501_c12, no gene assigned.
- MNXM1 + MNXM738702 + MNXM1104685 -> MNXM5 + MNXM4928 in the cytosol_12. MNXR188798_c12, encoded by HLV32_RS11080.
- MNXM5 + MNXM4928 -> MNXM1 + MNXM738702 + MNXM1104685 in the cytosol_12. MNXR188798_c12_r, encoded by HLV32_RS02545 or HLV32_RS10415.
- MNXM727276 + MNXM1104685 -> MNXM1104266 + MNXM1093479 in the cytosol_12. MNXR190501_c12_r, encoded by HLV32_RS06770.
- MNXM1104266 + MNXM1277 -> MNXM727276 + MNXM730605 in the cytosol_12. MNXR189782_c12, encoded by HLV32_RS10965 or HLV32_RS10950.
- MNXM3 + MNXM727276 + MNXM458 -> MNXM1 + MNXM11 + MNXM728294 + MNXM1104300 in the cytosol_12. MNXR147173_c12, encoded by HLV32_RS10780.
- MNXM1 + MNXM738702 + MNXM1104300 -> MNXM727276 + MNXM5 + MNXM1017 in the cytosol_12. MNXR147171_c12_r, encoded by HLV32_RS02905 or HLV32_RS09700.
- MNXM5 + MNXM737068 -> MNXM1 + MNXM738702 + MNXM169454 in the cytosol_12. MNXR146762_c12, encoded by HLV32_RS02925.
- MNXM1 + MNXM738702 + MNXM169454 -> MNXM5 + MNXM737068 in the cytosol_12. MNXR146762_c12_r, encoded by HLV32_RS04110.
- MNXM5 + MNXM734080 -> MNXM13 + MNXM145 + MNXM738702 in the cytosol_12. MNXR100389_c12, encoded by HLV32_RS00970.
- MNXM145 -> MNXM186 in the cytosol_12. MNXR104083_c12, encoded by HLV32_RS00960 and HLV32_RS00955.
- MNXM9 + MNXM186 -> MNXM280 + H2O + MNXM739946 in the cytosol_12. MNXR107093_c12, encoded by HLV32_RS06280.
- MNXM739946 + MNXM733314 -> MNXM1104056 + MNXM186 in the cytosol_12. MNXR152015_c12, encoded by HLV32_RS06285.
- MNXM1104056 -> MNXM145 in the cytosol_12. MNXR189850_c12, encoded by HLV32_RS07125.
- MNXM145 -> MNXM1104056 in the cytosol_12. MNXR189850_c12_r, encoded by HLV32_RS08285 and HLV32_RS10235.
- MNXM1104056 + MNXM5511 -> MNXM733314 + MNXM5412 in the cytosol_12. MNXR143581_c12, encoded by HLV32_RS05130 or HLV32_RS07310.
- MNXM733314 + MNXM5412 -> MNXM1104056 + MNXM5511 in the cytosol_12. MNXR143581_c12_r, encoded by HLV32_RS11605.
- MNXM1104056 -> MNXM1103205 in the cytosol_12. MNXR189820_c12_r, encoded by HLV32_RS06770.
- MNXM1103205 + MNXM1993 -> MNXM9 + MNXM6921 in the cytosol_12. MNXR111790_c12, encoded by HLV32_RS11155.
- MNXM3 + MNXM6921 -> MNXM40333 + MNXM6123 in the cytosol_12. MNXR111792_c12, encoded by HLV32_RS10655.
- MNXM40333 + MNXM1103285 -> MNXM1 + MNXM3 + MNXM1101285 in the cytosol_12. MNXR188119_c12_r, encoded by HLV32_RS06770.
- MNXM1 + MNXM738702 + MNXM1104661 -> MNXM5 + MNXM1104435 in the cytosol_12. MNXR190551_c12, encoded by HLV32_RS11355.
- MNXM1104266 + MNXM1104435 -> MNXM727276 + MNXM1103776 in the cytosol_12. MNXR190503_c12, encoded by HLV32_RS08710 and HLV32_RS08705.
- MNXM1 + MNXM738702 + MNXM1103776 -> MNXM5 + MNXM162724 in the cytosol_12. MNXR188802_c12, encoded by HLV32_RS06930.
- MNXM5 + MNXM162724 -> MNXM1 + MNXM738702 + MNXM1103776 in the cytosol_12. MNXR188802_c12_r, encoded by HLV32_RS09760.
- MNXM727276 + MNXM1103776 -> MNXM1104266 + MNXM1104435 in the cytosol_12. MNXR190503_c12_r, encoded by HLV32_RS02200 or HLV32_RS12265.
- MNXM1 + MNXM1104266 + MNXM733969 -> MNXM26 + MNXM725881 in the cytosol_12. MNXR108502_c12, encoded by HLV32_RS02710.
- MNXM1 + MNXM26 + MNXM729663 -> MNXM738068 + MNXM739517 in the cytosol_12. MNXR134353_c12_r, encoded by HLV32_RS10850.
- MNXM3 + MNXM741173 + MNXM738068 -> MNXM1 + MNXM9 + MNXM40333 + MNXM735669 in the cytosol_12. MNXR100074_c12, encoded by (HLV32_RS05405 or HLV32_RS06950) and (HLV32_RS05400 or HLV32_RS06955).
- MNXM1 + MNXM741173 + MNXM1105116 -> MNXM13 + H2O + MNXM1104882 in the cytosol_12. MNXR105362_c12, encoded by HLV32_RS02720.
- H2O + MNXM1104882 -> MNXM741173 + MNXM4482 in the cytosol_12. MNXR108560_c12_r, encoded by HLV32_RS06770.
- MNXM741173 + MNXM4482 -> H2O + MNXM1104882 in the cytosol_12. MNXR108560_c12, encoded by HLV32_RS10945 or HLV32_RS11760.
- MNXM3 + MNXM741173 + MNXM255 -> MNXM1 + MNXM9 + MNXM40333 + MNXM3307 in the cytosol_12. MNXR107069_c12, encoded by HLV32_RS11305.
- MNXM1 + MNXM738702 + MNXM1104173 -> MNXM5 + MNXM1104283 in the cytosol_12. MNXR105364_c12, encoded by HLV32_RS03410.
- MNXM1104266 + MNXM1104283 -> MNXM727276 + MNXM1104713 in the cytosol_12. MNXR190505_c12, encoded by HLV32_RS00935.
- MNXM727276 + MNXM1104713 -> MNXM1104266 + MNXM1104283 in the cytosol_12. MNXR190505_c12_r, encoded by HLV32_RS11355.
- MNXM1 + MNXM1104266 + MNXM1101251 -> MNXM26 + MNXM3159 in the cytosol_12. MNXR108580_c12, encoded by HLV32_RS06445.
- MNXM26 + MNXM725881 -> MNXM1 + MNXM1104266 + MNXM733969 in the cytosol_12. MNXR108502_c12_r, encoded by HLV32_RS06770.
- MNXM1104266 + MNXM1092836 -> MNXM727276 + MNXM1104695 in the cytosol_12. MNXR190103_c12, encoded by HLV32_RS06770 or HLV32_RS10645.
- MNXM1 + MNXM738702 + MNXM1104695 -> MNXM5 + MNXM4926 in the cytosol_12. MNXR188800_c12, encoded by HLV32_RS05770.
- MNXM5 + MNXM4926 -> MNXM1 + MNXM738702 + MNXM1104695 in the cytosol_12. MNXR188800_c12_r, encoded by HLV32_RS02545 or HLV32_RS10415.
- MNXM727276 + MNXM1104695 -> MNXM1104266 + MNXM1092836 in the cytosol_12. MNXR190103_c12_r, encoded by HLV32_RS06770.
- H2O + MNXM1092836 -> MNXM1 + MNXM727276 + MNXM1043 in the cytosol_12. MNXR190980_c12, encoded by HLV32_RS01460 or HLV32_RS07220 or HLV32_RS10745.
- MNXM3 + MNXM727276 + MNXM1043 -> MNXM1 + MNXM11 + MNXM728294 + MNXM1092836 in the cytosol_12. MNXR190996_c12, no gene assigned.
- MNXM1 + MNXM11 + MNXM92324 -> MNXM1103553 + MNXM92760 in the cytosol_12. MNXR108458_c12_r, no gene assigned.
- MNXM1103553 + MNXM1104207 -> MNXM1 + MNXM1103285 + MNXM1103302 in the cytosol_12. MNXR190862_c12, encoded by HLV32_RS10415.
- MNXM3 + MNXM1103285 -> 2 MNXM1 + MNXM728294 + MNXM1189 in the cytosol_12. MNXR188099_c12, no gene assigned.
- H2O + MNXM1189 -> MNXM11 + MNXM1103285 in the cytosol_12. MNXR188692_c12, encoded by HLV32_RS01200.
- MNXM1 + MNXM11 + MNXM728294 + MNXM730168 -> MNXM1108206 + MNXM3 + MNXM90752 in the cytosol_12. MNXR153042_c12_r, encoded by HLV32_RS02995.
- MNXM1108206 -> MNXM729302 + MNXM737340 in the cytosol_12. MNXR96099_c12, encoded by HLV32_RS06770.
- MNXM729302 + 2 MNXM3 + MNXM60 -> 2 MNXM1 + MNXM9 + 2 MNXM40333 + MNXM138 in the cytosol_12. MNXR96486_c12, encoded by HLV32_RS00180.
- MNXM40333 + MNXM138 -> MNXM3 + MNXM742 in the cytosol_12. MNXR106966_c12_r, encoded by HLV32_RS10215.
- H2O + MNXM3 + MNXM37 + MNXM1101474 -> 2 MNXM1 + MNXM9 + MNXM40333 + MNXM741173 + MNXM1103718 in the cytosol_12. MNXR190850_c12, encoded by HLV32_RS05225.
- MNXM1103718 + MNXM90509 -> MNXM1 + MNXM11 + MNXM4507 in the cytosol_12. MNXR190876_c12, encoded by HLV32_RS06740.
- MNXM1 + MNXM11 + MNXM728294 + MNXM741246 -> MNXM3 + MNXM1106164 + MNXM90881 in the cytosol_12. MNXR145486_c12_r, encoded by HLV32_RS06740.
- MNXM1 + MNXM20 + MNXM10 + MNXM1106164 -> H2O + MNXM8 + MNXM735171 in the cytosol_12. MNXR188816_c12_r, encoded by HLV32_RS10865.
- H2O + MNXM8 + MNXM735171 -> MNXM1 + MNXM20 + MNXM10 + MNXM1106164 in the cytosol_12. MNXR188816_c12, encoded by HLV32_RS09625.
- MNXM1 + MNXM10 + MNXM1104266 -> MNXM727276 + MNXM8 + MNXM75 in the cytosol_12. MNXR190509_c12_r, encoded by HLV32_RS10625.
- MNXM727276 + MNXM5 + MNXM4498 -> MNXM1 + MNXM738702 + MNXM443 in the cytosol_12. MNXR107242_c12, encoded by HLV32_RS01200.
- MNXM1 + MNXM3 + MNXM1137660 -> MNXM40333 + MNXM4296 in the cytosol_12. MNXR108581_c12, encoded by HLV32_RS06445.
- MNXM40333 + MNXM1103718 -> MNXM3 + MNXM1102191 in the cytosol_12. MNXR188503_c12_r, encoded by HLV32_RS10855.
- H2O + 2 MNXM3 + MNXM37 + MNXM60 -> 2 MNXM1 + MNXM9 + 2 MNXM40333 + MNXM741173 + MNXM138 in the cytosol_12. MNXR96485_c12, encoded by HLV32_RS02510.
- MNXM1 + MNXM3 + MNXM1104391 -> MNXM40333 + MNXM1101289 in the cytosol_12. MNXR103045_c12, encoded by HLV32_RS00265.
- MNXM1101289 + MNXM960 -> MNXM11 + MNXM662 in the cytosol_12. MNXR188922_c12, encoded by HLV32_RS02545 or HLV32_RS08420.
- MNXM1 + MNXM11 + MNXM728294 + MNXM18743 -> MNXM3 + MNXM727276 + MNXM8601 in the cytosol_12. MNXR136150_c12_r, encoded by HLV32_RS05775.
- H2O + MNXM1108206 + MNXM3 + MNXM37 -> 2 MNXM1 + MNXM11 + MNXM741173 + MNXM728294 + MNXM1107821 in the cytosol_12. MNXR153021_c12, encoded by HLV32_RS08970.
- MNXM1 + MNXM11 + MNXM728294 + MNXM16086 -> MNXM3 + MNXM727276 + MNXM8600 in the cytosol_12. MNXR136151_c12_r, encoded by HLV32_RS08030.
- MNXM3 + MNXM729613 -> MNXM1 + MNXM40333 + MNXM1107898 in the cytosol_12. MNXR106668_c12, encoded by HLV32_RS05770.
- MNXM1107898 -> MNXM1105858 in the cytosol_12. MNXR191975_c12_r, encoded by HLV32_RS01940.
- MNXM1107898 -> MNXM1105857 in the cytosol_12. MNXR191977_c12_r, encoded by HLV32_RS07125.
- MNXM1105857 -> MNXM1107898 in the cytosol_12. MNXR191977_c12, encoded by HLV32_RS08715.
- MNXM1107898 + MNXM258 -> MNXM739946 + MNXM733314 in the cytosol_12. MNXR112107_c12_r, encoded by HLV32_RS08095.
- MNXM739946 + MNXM733314 -> MNXM1107898 + MNXM258 in the cytosol_12. MNXR112107_c12, encoded by HLV32_RS08700.
- MNXM1107898 -> MNXM1105856 in the cytosol_12. MNXR191976_c12_r, encoded by HLV32_RS02720.
- MNXM1107898 -> MNXM1105855 in the cytosol_12. MNXR145972_c12_r, no gene assigned.
- MNXM5 + MNXM1105855 -> MNXM1 + MNXM738702 + MNXM1104491 in the cytosol_12. MNXR192435_c12, encoded by HLV32_RS02545 or HLV32_RS10415.
- MNXM1 + MNXM738702 + MNXM1104491 -> MNXM5 + MNXM1105856 in the cytosol_12. MNXR191105_c12_r, no gene assigned.
- MNXM5 + MNXM341 -> MNXM1 + MNXM738702 + MNXM963 in the cytosol_12. MNXR95065_c12, encoded by HLV32_RS09760.
- MNXM1 + MNXM738702 + MNXM1104631 -> MNXM5 + MNXM1092836 in the cytosol_12. MNXR148962_c12, encoded by HLV32_RS00525 or HLV32_RS01995 or HLV32_RS04315 or HLV32_RS06300 or HLV32_RS06910 or HLV32_RS07935 or HLV32_RS08205 or HLV32_RS10980 or HLV32_RS11335 or HLV32_RS11835.
- MNXM5 + MNXM740330 -> MNXM1 + MNXM738702 + MNXM461 in the cytosol_12. MNXR107158_c12, encoded by HLV32_RS00970 or HLV32_RS00965.
- MNXM1 + MNXM1104266 + MNXM728199 -> MNXM26 + MNXM1104673 in the cytosol_12. MNXR109645_c12, encoded by HLV32_RS07435.
- MNXM26 + MNXM1104673 -> MNXM1 + MNXM1104266 + MNXM728199 in the cytosol_12. MNXR109645_c12_r, encoded by HLV32_RS05130.
- MNXM1104266 + MNXM1103616 -> MNXM727276 + MNXM1093448 in the cytosol_12. MNXR190498_c12, encoded by HLV32_RS08065.
- MNXM1 + MNXM738702 + MNXM1093448 -> MNXM5 + MNXM4930 in the cytosol_12. MNXR188806_c12, encoded by HLV32_RS06025.
- MNXM5 + MNXM4930 -> MNXM1 + MNXM738702 + MNXM1093448 in the cytosol_12. MNXR188806_c12_r, encoded by HLV32_RS08100.
- MNXM727276 + MNXM1093448 -> MNXM1104266 + MNXM1103616 in the cytosol_12. MNXR190498_c12_r, encoded by HLV32_RS06770.
- MNXM1104266 + MNXM1104944 -> MNXM1 + MNXM727276 + MNXM729920 in the cytosol_12. MNXR153672_c12, encoded by HLV32_RS10985.
- MNXM1 + H2O + MNXM1102146 -> MNXM1100781 + MNXM2831 in the cytosol_12. MNXR139380_c12, encoded by HLV32_RS01565.
- MNXM1100781 + MNXM2831 -> MNXM1 + H2O + MNXM1102146 in the cytosol_12. MNXR139380_c12_r, encoded by HLV32_RS09380 or HLV32_RS10205.
- MNXM1 + H2O + MNXM1545 -> MNXM729302 + MNXM13 + MNXM117 in the cytosol_12. MNXR134580_c12, encoded by HLV32_RS01565.
- MNXM729302 + MNXM3 + MNXM88512 -> MNXM1 + MNXM9 + MNXM40333 + MNXM88510 in the cytosol_12. MNXR100252_c12, encoded by HLV32_RS05280 and (HLV32_RS05270 or HLV32_RS07880) and (HLV32_RS05265 or HLV32_RS07870).
- MNXM1 + MNXM738702 + MNXM606 -> H2O + MNXM83 + MNXM5 in the cytosol_12. MNXR100810_c12, encoded by HLV32_RS04470.
- MNXM5 + MNXM736685 -> MNXM1 + MNXM738702 + MNXM1137670 in the cytosol_12. MNXR192036_c12, encoded by HLV32_RS05110 or HLV32_RS05150.
- MNXM1137670 + MNXM736965 -> MNXM1107192 + MNXM1106720 in the cytosol_12. MNXR148097_c12_r, encoded by HLV32_RS03410.
- MNXM1107192 + MNXM1106720 -> MNXM1137670 + MNXM736965 in the cytosol_12. MNXR148097_c12, encoded by HLV32_RS06770.
- MNXM1137670 + MNXM729800 -> H2O + MNXM730507 in the cytosol_12. MNXR152137_c12_r, encoded by HLV32_RS04360.
- H2O + MNXM730507 -> MNXM1137670 + MNXM729800 in the cytosol_12. MNXR152137_c12, encoded by HLV32_RS04650.
- MNXM1137670 + MNXM729800 -> H2O + MNXM10816 in the cytosol_12. MNXR96248_c12_r, encoded by HLV32_RS05130.
- H2O + MNXM10816 -> MNXM1137670 + MNXM729800 in the cytosol_12. MNXR96248_c12, encoded by HLV32_RS04650.
- MNXM1105026 + MNXM736965 -> MNXM1107192 + MNXM1106720 in the cytosol_12. MNXR173330_c12_r, no gene assigned.
- MNXM1107192 + MNXM1106720 -> MNXM1105026 + MNXM736965 in the cytosol_12. MNXR173330_c12, encoded by HLV32_RS07560 or HLV32_RS07465 or HLV32_RS07765.
- MNXM736965 + MNXM1105027 -> MNXM1107192 + MNXM1106720 in the cytosol_12. MNXR173331_c12_r, no gene assigned.
- MNXM1107192 + MNXM1106720 -> MNXM736965 + MNXM1105027 in the cytosol_12. MNXR173331_c12, encoded by HLV32_RS06510.
- MNXM3 + MNXM1105027 -> MNXM1 + MNXM40333 + MNXM1105855 in the cytosol_12. MNXR191954_c12, encoded by HLV32_RS00160 or HLV32_RS00865 or HLV32_RS01315 or HLV32_RS05970 or HLV32_RS09845 or HLV32_RS11760 or HLV32_RS12250.
- MNXM1105855 -> MNXM1107898 in the cytosol_12. MNXR145972_c12, encoded by HLV32_RS02650 or HLV32_RS06580.
- MNXM1 + MNXM738702 + MNXM727079 -> H2O + MNXM5 + MNXM734430 in the cytosol_12. MNXR110325_c12, encoded by HLV32_RS02650 or HLV32_RS06580.
- MNXM5 + MNXM1103903 -> MNXM1 + MNXM738702 + MNXM730402 in the cytosol_12. MNXR145250_c12, encoded by HLV32_RS07205.
- MNXM1 + MNXM738702 + MNXM3639 -> H2O + MNXM5 + MNXM114386 in the cytosol_12. MNXR110326_c12, encoded by HLV32_RS05970.
- MNXM5 + MNXM89661 -> MNXM1 + MNXM738702 + MNXM1093495 in the cytosol_12. MNXR191204_c12, encoded by HLV32_RS06470.
- MNXM1 + MNXM738702 + MNXM1093495 -> MNXM5 + MNXM89661 in the cytosol_12. MNXR191204_c12_r, encoded by HLV32_RS06770 or HLV32_RS10645.
- H2O + MNXM5 + MNXM422 -> 2 MNXM1 + MNXM738702 + MNXM192 in the cytosol_12. MNXR94991_c12, encoded by HLV32_RS05770.
- MNXM1 + MNXM738702 + MNXM2221 -> H2O + MNXM5 + MNXM740627 in the cytosol_12. MNXR110394_c12, encoded by HLV32_RS02525 or HLV32_RS05200 or HLV32_RS05780 or HLV32_RS07310 or HLV32_RS09595 or HLV32_RS10470 or HLV32_RS02200 or HLV32_RS07220 or HLV32_RS13055 or HLV32_RS13055 or HLV32_RS10745.
- MNXM727276 + MNXM5 + MNXM858 -> MNXM1 + MNXM738702 + MNXM406 in the cytosol_12. MNXR107366_c12, encoded by HLV32_RS01565.
- MNXM1 + H2O + MNXM2636 -> MNXM729302 + MNXM1100781 in the cytosol_12. MNXR139488_c12, encoded by HLV32_RS05130 or HLV32_RS07310.
- MNXM729302 + MNXM1100781 -> MNXM1 + H2O + MNXM2636 in the cytosol_12. MNXR139488_c12_r, encoded by HLV32_RS06740 or HLV32_RS11140.
- MNXM1 + MNXM738702 + MNXM1104717 -> MNXM5 + MNXM1103616 in the cytosol_12. MNXR149721_c12, encoded by HLV32_RS01310 or HLV32_RS03140 or HLV32_RS03135 or HLV32_RS08500 or HLV32_RS09840 or HLV32_RS10510.
- MNXM9 + MNXM5 + MNXM361 -> MNXM1 + MNXM738702 + MNXM1177 in the cytosol_12. MNXR96039_c12, no gene assigned.
- MNXM1 + MNXM738702 + MNXM1177 -> MNXM9 + MNXM5 + MNXM361 in the cytosol_12. MNXR96039_c12_r, encoded by HLV32_RS06770.
- MNXM5 + MNXM602 -> MNXM1 + MNXM738702 + MNXM611 in the cytosol_12. MNXR104378_c12, encoded by HLV32_RS06770.
- MNXM1 + MNXM738702 + MNXM606 -> H2O + MNXM5 + MNXM132 in the cytosol_12. MNXR97525_c12, encoded by HLV32_RS01460 or HLV32_RS05320 or HLV32_RS07250 or HLV32_RS08260 or HLV32_RS11005.
- MNXM132 -> MNXM1 + MNXM11 + MNXM3288 in the cytosol_12. MNXR111770_c12, encoded by HLV32_RS08075.
- MNXM1 + MNXM11 + MNXM728294 + MNXM18744 -> MNXM3 + MNXM727276 + MNXM8602 in the cytosol_12. MNXR136152_c12_r, encoded by HLV32_RS11155.
- MNXM3 + MNXM89612 -> MNXM1 + MNXM40333 + MNXM66 in the cytosol_12. MNXR100348_c12, encoded by HLV32_RS10945.
- MNXM1 + MNXM726805 -> H2O + MNXM1091615 in the cytosol_12. MNXR110946_c12, encoded by HLV32_RS07310.
- MNXM1 + MNXM731940 + MNXM727677 -> MNXM13 + MNXM727386 + MNXM740696 in the cytosol_12. MNXR145327_c12, encoded by HLV32_RS01430 or HLV32_RS06560 or HLV32_RS08580.
- MNXM1 + MNXM738702 + MNXM727386 -> MNXM5 + MNXM728726 in the cytosol_12. MNXR152672_c12_r, encoded by HLV32_RS10950.
- MNXM5 + MNXM602 -> MNXM1 + MNXM738702 + MNXM114461 in the cytosol_12. MNXR134314_c12, encoded by HLV32_RS05100 or HLV32_RS11080.
- MNXM1 + MNXM738702 + MNXM114461 -> MNXM5 + MNXM602 in the cytosol_12. MNXR134314_c12_r, encoded by HLV32_RS09025.
- MNXM5 + MNXM593 -> MNXM1 + MNXM738702 + MNXM959 in the cytosol_12. MNXR97779_c12, encoded by HLV32_RS00950.
- MNXM1 + MNXM738702 + MNXM728724 -> MNXM5 + MNXM728548 in the cytosol_12. MNXR149087_c12, encoded by HLV32_RS07310.
- MNXM727276 + MNXM5 + MNXM1107985 -> MNXM1 + MNXM738702 + MNXM987 in the cytosol_12. MNXR107551_c12, encoded by HLV32_RS01985 or HLV32_RS02135.
- MNXM1 + MNXM738702 + MNXM728591 -> MNXM5 + MNXM728540 in the cytosol_12. MNXR149069_c12, encoded by HLV32_RS00395 or HLV32_RS00385 or HLV32_RS02655 or HLV32_RS07025 or HLV32_RS08040.
- H2O + MNXM5 + MNXM473 -> MNXM1 + MNXM738702 + MNXM737266 in the cytosol_12. MNXR152945_c12, encoded by HLV32_RS06830.
- MNXM1 + MNXM738702 + MNXM728706 -> MNXM5 + MNXM728734 in the cytosol_12. MNXR148728_c12, encoded by HLV32_RS02320 or HLV32_RS07400.
- H2O + MNXM5 + MNXM457 -> 2 MNXM1 + MNXM738702 + MNXM289 in the cytosol_12. MNXR96238_c12, encoded by HLV32_RS09680.
- MNXM1 + MNXM738702 + MNXM728711 -> MNXM5 + MNXM728536 in the cytosol_12. MNXR149094_c12, encoded by HLV32_RS02200.
- MNXM5 + MNXM1118 -> MNXM1 + MNXM738702 + MNXM732881 in the cytosol_12. MNXR147597_c12, encoded by HLV32_RS06770.
- MNXM1 + MNXM738702 + MNXM728708 -> MNXM5 + MNXM726235 in the cytosol_12. MNXR148949_c12, encoded by HLV32_RS02525 or HLV32_RS05200 or HLV32_RS05780 or HLV32_RS07310 or HLV32_RS09595 or HLV32_RS10470 or HLV32_RS11725.
- MNXM5 + MNXM1686 -> MNXM1 + MNXM738702 + MNXM518 in the cytosol_12. MNXR107662_c12, encoded by HLV32_RS08105.
- MNXM1 + MNXM738702 + MNXM733433 -> MNXM5 + MNXM728618 in the cytosol_12. MNXR149077_c12, encoded by HLV32_RS00110 or HLV32_RS00095 or HLV32_RS05270 or HLV32_RS07220 or HLV32_RS07870 or HLV32_RS07880 or HLV32_RS10745.
- H2O + MNXM5 + MNXM479 -> 2 MNXM1 + MNXM738702 + MNXM735208 in the cytosol_12. MNXR95016_c12, encoded by HLV32_RS01070.
- MNXM1 + MNXM738702 + MNXM728716 -> MNXM5 + MNXM728621 in the cytosol_12. MNXR149059_c12, encoded by HLV32_RS11605.
- MNXM5 + MNXM736064 -> 2 MNXM1 + MNXM738702 + MNXM848 in the cytosol_12. MNXR100699_c12, encoded by HLV32_RS06930.
- 2 MNXM1 + 2 MNXM169 -> MNXM1108018 + 2 MNXM178 in the cytosol_12. MNXR100757_c12, encoded by HLV32_RS00525 or HLV32_RS01995 or HLV32_RS04315 or HLV32_RS06300 or HLV32_RS06910 or HLV32_RS07935 or HLV32_RS08205 or HLV32_RS10980 or HLV32_RS11335 or HLV32_RS11835.
- 2 MNXM1 + MNXM37 + MNXM20 + 2 MNXM169 -> 2 MNXM741173 + 2 MNXM178 in the cytosol_12. MNXR135025_c12, encoded by HLV32_RS10945 or HLV32_RS11760.
- MNXM722728 + MNXM3 + MNXM741173 -> MNXM1 + MNXM9 + MNXM40333 + MNXM281 in the cytosol_12. MNXR140043_c12, encoded by HLV32_RS05110 or HLV32_RS05150.
- MNXM1 + MNXM124865 + MNXM737787 -> H2O + MNXM738068 in the cytosol_12. MNXR96986_c12, encoded by HLV32_RS05965.
- MNXM20 + MNXM738068 -> MNXM741173 + MNXM1214 in the cytosol_12. MNXR153293_c12, encoded by HLV32_RS10855.
- MNXM741173 + MNXM1214 -> MNXM20 + MNXM738068 in the cytosol_12. MNXR153293_c12_r, no gene assigned.
- MNXM20 + MNXM76 -> MNXM741173 + MNXM153 in the cytosol_12. MNXR105000_c12, encoded by HLV32_RS08815.
- MNXM741173 + MNXM153 -> MNXM20 + MNXM76 in the cytosol_12. MNXR105000_c12_r, encoded by HLV32_RS02925.
- MNXM20 + MNXM268 -> MNXM741173 + MNXM263 in the cytosol_12. MNXR95160_c12, encoded by HLV32_RS11080.
- MNXM741173 + MNXM263 -> MNXM20 + MNXM268 in the cytosol_12. MNXR95160_c12_r, encoded by HLV32_RS01565.
- MNXM20 + MNXM279 -> MNXM741173 + MNXM1887 in the cytosol_12. MNXR107300_c12, encoded by HLV32_RS05185.
- MNXM741173 + MNXM1887 -> MNXM20 + MNXM279 in the cytosol_12. MNXR107300_c12_r, encoded by HLV32_RS02905 or HLV32_RS09700.
- MNXM20 + MNXM728337 -> MNXM741173 + MNXM1103447 in the cytosol_12. MNXR190730_c12, encoded by HLV32_RS00160 or HLV32_RS00865 or HLV32_RS01315 or HLV32_RS05970 or HLV32_RS09845 or HLV32_RS11760 or HLV32_RS12250.
- MNXM727276 + MNXM8 + MNXM1103447 -> MNXM13 + MNXM10 + MNXM1105985 in the cytosol_12. MNXR188589_c12, encoded by HLV32_RS06770.
- MNXM729302 + MNXM1 + MNXM20 + MNXM10 -> H2O + MNXM741173 + MNXM8 in the cytosol_12. MNXR144972_c12_r, no gene assigned.
- MNXM741173 + MNXM1105116 -> H2O + MNXM11629 in the cytosol_12. MNXR105361_c12, encoded by HLV32_RS06770.
- H2O + MNXM11629 -> MNXM741173 + MNXM1105116 in the cytosol_12. MNXR105361_c12_r, encoded by HLV32_RS06770.
- MNXM1 + MNXM124865 + MNXM1105116 -> MNXM727657 + MNXM738067 in the cytosol_12. MNXR147878_c12_r, encoded by HLV32_RS04360.
- MNXM727657 + MNXM738067 -> MNXM1 + MNXM124865 + MNXM1105116 in the cytosol_12. MNXR147878_c12, encoded by HLV32_RS08970.
- MNXM124865 + MNXM820 -> MNXM25 + MNXM123 in the cytosol_12. MNXR104382_c12, encoded by HLV32_RS00220 or HLV32_RS04205.
- H2O + MNXM123 -> MNXM729302 + MNXM1 + MNXM159 + MNXM124865 in the cytosol_12. MNXR106902_c12, encoded by HLV32_RS08010.
- MNXM1 + MNXM124865 + MNXM1454 -> MNXM123 in the cytosol_12. MNXR112153_c12_r, encoded by HLV32_RS06770.
- MNXM737787 + MNXM123 -> H2O + MNXM729663 in the cytosol_12. MNXR147209_c12, encoded by HLV32_RS04940.
- H2O + MNXM729663 -> MNXM729302 + MNXM159 + MNXM738068 in the cytosol_12. MNXR151548_c12, encoded by HLV32_RS10585.
- MNXM729302 + MNXM159 + MNXM1093360 -> H2O + MNXM1676 in the cytosol_12. MNXR109104_c12_r, encoded by HLV32_RS09365 or HLV32_RS12160.
- H2O + MNXM1676 -> MNXM729302 + MNXM159 + MNXM1093360 in the cytosol_12. MNXR109104_c12, encoded by HLV32_RS00525 or HLV32_RS01995 or HLV32_RS04315 or HLV32_RS06300 or HLV32_RS06910 or HLV32_RS07935 or HLV32_RS08205 or HLV32_RS10980 or HLV32_RS11335 or HLV32_RS11835.
- MNXM729302 + MNXM159 + MNXM732923 -> H2O + MNXM731932 in the cytosol_12. MNXR104315_c12_r, encoded by HLV32_RS09510.
- H2O + MNXM731932 -> MNXM729302 + MNXM23 + MNXM733066 in the cytosol_12. MNXR104316_c12, encoded by HLV32_RS05880.
- MNXM1 + MNXM23 + MNXM10 -> MNXM8 + MNXM731834 in the cytosol_12. MNXR101037_c12_r, encoded by HLV32_RS06295 or HLV32_RS11025.
- 2 MNXM731953 + MNXM731834 -> 2 MNXM1 + MNXM23 + 2 MNXM731962 in the cytosol_12. MNXR151787_c12, encoded by HLV32_RS04565.
- MNXM1 + MNXM5 + 2 MNXM169 -> MNXM738702 + 2 MNXM178 in the cytosol_12. MNXR99642_c12, no gene assigned.
- MNXM738702 + MNXM4027 -> MNXM9 + MNXM5 + MNXM1453 in the cytosol_12. MNXR134428_c12, encoded by HLV32_RS06770.
- H2O + MNXM5 + MNXM1401 -> 2 MNXM1 + MNXM738702 + MNXM645 in the cytosol_12. MNXR94839_c12, encoded by HLV32_RS04360.
- MNXM1 + MNXM738702 + MNXM162559 -> MNXM5 + MNXM729096 in the cytosol_12. MNXR147292_c12, encoded by HLV32_RS00445 or HLV32_RS04660.
- MNXM5 + MNXM169484 -> MNXM1 + MNXM738702 + MNXM732894 in the cytosol_12. MNXR148251_c12, encoded by HLV32_RS11080.
- MNXM1 + MNXM282 + MNXM741393 -> MNXM729066 + MNXM38125 in the cytosol_12. MNXR147394_c12, encoded by HLV32_RS11785.
- MNXM729066 + MNXM38125 -> MNXM1 + MNXM282 + MNXM741393 in the cytosol_12. MNXR147394_c12_r, encoded by HLV32_RS10620.
- MNXM1 + MNXM404 + MNXM1024 -> MNXM13 + MNXM730790 in the cytosol_12. MNXR152695_c12, encoded by HLV32_RS03225.
- MNXM727276 + MNXM730790 -> MNXM1104535 + MNXM1277 in the cytosol_12. MNXR153366_c12_r, no gene assigned.
- MNXM1104535 + MNXM1277 -> MNXM727276 + MNXM730792 in the cytosol_12. MNXR190204_c12, encoded by HLV32_RS03950.
- H2O + MNXM727276 + MNXM8 + MNXM305 -> MNXM1 + MNXM10 + MNXM60 + MNXM1106156 in the cytosol_12. MNXR101668_c12, encoded by HLV32_RS01005 or HLV32_RS11135.
- 3 MNXM1 + 2 MNXM10 + MNXM1104890 -> H2O + 2 MNXM8 + MNXM1104702 in the cytosol_12. MNXR152122_c12_r, encoded by HLV32_RS01195.
- MNXM8 + MNXM89661 -> MNXM13 + MNXM20 + MNXM10 in the cytosol_12. MNXR100782_c12, encoded by HLV32_RS00525 or HLV32_RS01995 or HLV32_RS04315 or HLV32_RS06300 or HLV32_RS06910 or HLV32_RS07935 or HLV32_RS08205 or HLV32_RS10980 or HLV32_RS11335 or HLV32_RS11835.
- MNXM1 + MNXM10 + MNXM75 -> MNXM8 + MNXM1108092 in the cytosol_12. MNXR95725_c12_r, encoded by HLV32_RS03150.
- MNXM8 + MNXM1108092 -> MNXM1 + MNXM10 + MNXM75 in the cytosol_12. MNXR95725_c12, encoded by HLV32_RS04360.
- MNXM1 + MNXM10 + MNXM729613 -> MNXM8 + MNXM736685 in the cytosol_12. MNXR146382_c12_r, encoded by HLV32_RS11790.
- MNXM8 + MNXM736685 -> MNXM1 + MNXM10 + MNXM729613 in the cytosol_12. MNXR146382_c12, no gene assigned.
- MNXM1 + MNXM10 + MNXM281 -> MNXM8 + MNXM1103936 in the cytosol_12. MNXR190916_c12_r, encoded by HLV32_RS07125.
- MNXM8 + MNXM29 + MNXM1103936 -> MNXM729302 + MNXM13 + MNXM10 + MNXM1102150 in the cytosol_12. MNXR188141_c12, encoded by HLV32_RS06770.
- MNXM1 + MNXM10 + MNXM460 -> MNXM8 + MNXM89612 in the cytosol_12. MNXR100326_c12_r, encoded by HLV32_RS08695.
- MNXM8 + MNXM89612 -> MNXM1 + MNXM10 + MNXM460 in the cytosol_12. MNXR100326_c12, encoded by HLV32_RS11080.
- MNXM1 + MNXM10 + MNXM435 -> MNXM8 + MNXM89612 in the cytosol_12. MNXR95709_c12_r, encoded by HLV32_RS11620.
- MNXM8 + MNXM89612 -> MNXM1 + MNXM10 + MNXM435 in the cytosol_12. MNXR95709_c12, encoded by HLV32_RS06740.
- MNXM1 + MNXM10 + MNXM1108073 -> MNXM9 + MNXM8 + MNXM739946 in the cytosol_12. MNXR191943_c12_r, encoded by HLV32_RS02545 or HLV32_RS07610 or HLV32_RS08420 or HLV32_RS10415.
- MNXM23 + MNXM739946 -> MNXM90136 in the cytosol_12. MNXR153319_c12_r, encoded by HLV32_RS01170.
- MNXM90136 -> MNXM23 + MNXM739946 in the cytosol_12. MNXR153319_c12, encoded by HLV32_RS05170.
- MNXM729302 + MNXM23 + MNXM735173 -> H2O + MNXM927 in the cytosol_12. MNXR96943_c12_r, no gene assigned.
- H2O + MNXM927 -> MNXM729302 + MNXM23 + MNXM735173 in the cytosol_12. MNXR96943_c12, encoded by HLV32_RS00965.
- MNXM23 + MNXM739946 -> MNXM649 in the cytosol_12. MNXR153444_c12_r, encoded by HLV32_RS08985.
- MNXM649 -> MNXM23 + MNXM739946 in the cytosol_12. MNXR153444_c12, encoded by HLV32_RS02925.
- MNXM23 + MNXM69 -> MNXM1106168 in the cytosol_12. MNXR146939_c12_r, encoded by HLV32_RS02545 or HLV32_RS07465 or HLV32_RS07765 or HLV32_RS07610 or HLV32_RS08420 or HLV32_RS10415.
- MNXM1106168 -> MNXM23 + MNXM69 in the cytosol_12. MNXR146939_c12, encoded by HLV32_RS04545.
- MNXM741173 + MNXM1106168 -> MNXM20 + MNXM733010 in the cytosol_12. MNXR148083_c12_r, no gene assigned.
- MNXM20 + MNXM713 -> MNXM741173 + MNXM594 in the cytosol_12. MNXR95161_c12, encoded by HLV32_RS06770.
- MNXM741173 + MNXM594 -> MNXM20 + MNXM713 in the cytosol_12. MNXR95161_c12_r, encoded by HLV32_RS05110 or HLV32_RS05150.
- MNXM20 + MNXM1108289 -> MNXM741173 + MNXM2484 in the cytosol_12. MNXR147724_c12, encoded by HLV32_RS05165.
- MNXM741173 + MNXM2484 -> MNXM20 + MNXM1108289 in the cytosol_12. MNXR147724_c12_r, no gene assigned.
- MNXM20 + MNXM730546 -> MNXM741173 + MNXM10318 in the cytosol_12. MNXR151806_c12, encoded by HLV32_RS01070.
- MNXM741173 + MNXM10318 -> MNXM20 + MNXM730546 in the cytosol_12. MNXR151806_c12_r, encoded by HLV32_RS04360.
- MNXM20 + MNXM1094062 -> MNXM741173 + MNXM541 in the cytosol_12. MNXR162393_c12, encoded by HLV32_RS11080.
- MNXM741173 + MNXM541 -> MNXM20 + MNXM1094062 in the cytosol_12. MNXR162393_c12_r, encoded by HLV32_RS06770 or HLV32_RS10645.
- MNXM20 + MNXM729177 -> MNXM741173 + MNXM1563 in the cytosol_12. MNXR104301_c12, encoded by HLV32_RS06770.
- MNXM741173 + MNXM1563 -> MNXM20 + MNXM729177 in the cytosol_12. MNXR104301_c12_r, encoded by HLV32_RS05100 or HLV32_RS11080.
- MNXM20 + MNXM1104915 -> MNXM741173 + MNXM1785 in the cytosol_12. MNXR148792_c12, encoded by HLV32_RS06770 or HLV32_RS10645.
- MNXM741173 + MNXM1785 -> MNXM20 + MNXM1104915 in the cytosol_12. MNXR148792_c12_r, encoded by HLV32_RS06770.
- MNXM20 + MNXM759 -> MNXM741173 + MNXM1514 in the cytosol_12. MNXR102169_c12, encoded by HLV32_RS00265.
- MNXM741173 + MNXM1514 -> MNXM20 + MNXM759 in the cytosol_12. MNXR102169_c12_r, encoded by HLV32_RS01565.
- MNXM20 + MNXM696 -> MNXM741173 + MNXM737312 in the cytosol_12. MNXR149850_c12, encoded by HLV32_RS01310 or HLV32_RS02525 or HLV32_RS03140 or HLV32_RS03040 or HLV32_RS05200 or HLV32_RS05780 or HLV32_RS06395 or HLV32_RS07250 or HLV32_RS07310 or HLV32_RS07580 or HLV32_RS07350 or HLV32_RS08520 or HLV32_RS09595 or HLV32_RS09840 or HLV32_RS10470 or HLV32_RS10510 or HLV32_RS10995 or HLV32_RS00670 or HLV32_RS00740 or HLV32_RS06650 or HLV32_RS13055 or HLV32_RS13055 or HLV32_RS08260 or HLV32_RS08445 or HLV32_RS11460 or HLV32_RS11725.
- MNXM8 + MNXM737312 -> MNXM13 + MNXM10 + MNXM153 in the cytosol_12. MNXR146103_c12, encoded by HLV32_RS01565.
- MNXM1 + MNXM10 + MNXM1104385 -> H2O + MNXM8 + MNXM1101868 in the cytosol_12. MNXR188253_c12_r, encoded by HLV32_RS05150.
- MNXM1108206 + MNXM1103553 + MNXM1101868 -> 2 MNXM1 + MNXM9 + MNXM1103285 + MNXM1103622 in the cytosol_12. MNXR192666_c12, encoded by HLV32_RS01530.
- MNXM1103622 -> MNXM728294 + MNXM737340 in the cytosol_12. MNXR190613_c12, encoded by HLV32_RS03950.
- MNXM728294 + MNXM737340 -> MNXM1103622 in the cytosol_12. MNXR190613_c12_r, encoded by HLV32_RS08020 or HLV32_RS08025.
- 2 MNXM1 + MNXM9 + MNXM728294 + MNXM1339 -> H2O + MNXM3 + MNXM741486 in the cytosol_12. MNXR146403_c12_r, encoded by HLV32_RS11080.
- MNXM3 + MNXM729613 -> MNXM1 + MNXM40333 + MNXM1104787 in the cytosol_12. MNXR145338_c12, encoded by HLV32_RS01200.
- MNXM3 + MNXM1104787 -> MNXM1 + MNXM40333 + MNXM1106095 in the cytosol_12. MNXR147510_c12, no gene assigned.
- MNXM1 + H2O + MNXM726964 -> MNXM729302 + MNXM23 + MNXM96537 in the cytosol_12. MNXR147928_c12, encoded by HLV32_RS00960 and HLV32_RS00955.
- MNXM729302 + MNXM3 + MNXM739669 -> MNXM1 + MNXM9 + MNXM40333 + MNXM88508 in the cytosol_12. MNXR152179_c12, encoded by HLV32_RS00965 and HLV32_RS00960 and HLV32_RS02535.
- MNXM1 + H2O + MNXM726955 -> MNXM729302 + MNXM23 + MNXM161585 in the cytosol_12. MNXR148215_c12, encoded by HLV32_RS11125 and HLV32_RS11130 and HLV32_RS11135.
- MNXM729302 + MNXM1 + MNXM20 + MNXM738702 -> H2O + MNXM741173 + MNXM5 in the cytosol_12. MNXR100086_c12_r, encoded by HLV32_RS00160 or HLV32_RS00865 or HLV32_RS01315 or HLV32_RS05970 or HLV32_RS09845 or HLV32_RS11760 or HLV32_RS12250.
- 2 H2O + MNXM5 + MNXM848 -> MNXM1 + MNXM738702 + MNXM733010 in the cytosol_12. MNXR105368_c12, encoded by HLV32_RS10945.
- MNXM1 + MNXM741393 + MNXM735848 -> MNXM729066 + MNXM2091 in the cytosol_12. MNXR148574_c12, encoded by HLV32_RS00455 or HLV32_RS00755.
- MNXM729066 + MNXM2091 -> MNXM1 + MNXM741393 + MNXM735848 in the cytosol_12. MNXR148574_c12_r, encoded by HLV32_RS02200.
- MNXM1 + MNXM1024 + MNXM1103447 -> MNXM13 + MNXM738205 in the cytosol_12. MNXR135305_c12, encoded by HLV32_RS00455 or HLV32_RS00755.
- MNXM727276 + MNXM738205 -> MNXM1277 + MNXM1105985 in the cytosol_12. MNXR135216_c12_r, encoded by HLV32_RS00960 and HLV32_RS00955.
- MNXM1277 + MNXM1105985 -> MNXM727276 + MNXM9096 in the cytosol_12. MNXR190920_c12, encoded by HLV32_RS08010.
- MNXM3 + MNXM727276 + MNXM1212 -> MNXM1 + MNXM11 + MNXM728294 + MNXM726805 in the cytosol_12. MNXR146487_c12, encoded by HLV32_RS01200.
- MNXM1 + MNXM11 + MNXM8379 -> MNXM1103718 + MNXM6580 in the cytosol_12. MNXR136216_c12_r, encoded by HLV32_RS05150.
- MNXM1103718 + MNXM737416 -> MNXM1 + MNXM11 + MNXM736330 in the cytosol_12. MNXR153303_c12, encoded by HLV32_RS06740.
- MNXM1 + MNXM11 + MNXM8377 -> MNXM1103718 + MNXM6573 in the cytosol_12. MNXR136217_c12_r, encoded by HLV32_RS08285 and HLV32_RS10235.
- MNXM1103718 + MNXM90512 -> MNXM1 + MNXM11 + MNXM736327 in the cytosol_12. MNXR153305_c12, encoded by HLV32_RS06740.
- MNXM1 + MNXM11 + MNXM8382 -> MNXM1103718 + MNXM6583 in the cytosol_12. MNXR136218_c12_r, encoded by HLV32_RS10175.
- MNXM1103718 + MNXM737491 -> MNXM1 + MNXM11 + MNXM736454 in the cytosol_12. MNXR153311_c12, encoded by HLV32_RS06740.
- MNXM1 + MNXM11 + MNXM8381 -> MNXM1103718 + MNXM6582 in the cytosol_12. MNXR136219_c12_r, encoded by HLV32_RS05150.
- MNXM1103718 + MNXM6580 -> MNXM1 + MNXM11 + MNXM8379 in the cytosol_12. MNXR136216_c12, encoded by HLV32_RS05930 or HLV32_RS05895.
- MNXM1 + MNXM11 + MNXM8378 -> MNXM1103718 + MNXM6574 in the cytosol_12. MNXR136220_c12_r, encoded by HLV32_RS05150.
- MNXM1103718 + MNXM6573 -> MNXM1 + MNXM11 + MNXM8377 in the cytosol_12. MNXR136217_c12, encoded by HLV32_RS05930 or HLV32_RS05895.
- MNXM1 + MNXM11 + MNXM8380 -> MNXM1103718 + MNXM6581 in the cytosol_12. MNXR136221_c12_r, encoded by HLV32_RS10585.
- MNXM1103718 + MNXM6583 -> MNXM1 + MNXM11 + MNXM8382 in the cytosol_12. MNXR136218_c12, encoded by HLV32_RS05320 or HLV32_RS08260.
- MNXM11 + MNXM3196 -> MNXM1104453 + MNXM1156 in the cytosol_12. MNXR190476_c12_r, encoded by HLV32_RS10945.
- MNXM1104453 + MNXM733114 -> MNXM1 + MNXM11 + MNXM1101285 in the cytosol_12. MNXR145113_c12, encoded by HLV32_RS01170.
- MNXM11 + MNXM5574 -> MNXM1104453 + MNXM740930 in the cytosol_12. MNXR146535_c12_r, encoded by HLV32_RS00215.
- MNXM1104453 + MNXM235 -> MNXM1 + MNXM11 + MNXM1103557 in the cytosol_12. MNXR188600_c12, encoded by HLV32_RS03090.
- MNXM1 + MNXM741393 + MNXM2429 -> MNXM729066 + MNXM737599 in the cytosol_12. MNXR149041_c12, encoded by HLV32_RS08590.
- MNXM729066 + MNXM737599 -> MNXM1 + MNXM741393 + MNXM2429 in the cytosol_12. MNXR149041_c12_r, encoded by HLV32_RS02995.
- MNXM1 + MNXM733503 + MNXM2228 -> MNXM162270 + MNXM737233 in the cytosol_12. MNXR149254_c12, encoded by HLV32_RS11140.
- MNXM1 + MNXM256 + MNXM732866 -> MNXM13 + MNXM739354 in the cytosol_12. MNXR145675_c12, encoded by HLV32_RS11150.
- MNXM1024 + MNXM739354 -> MNXM256 + MNXM740145 in the cytosol_12. MNXR142260_c12, encoded by HLV32_RS11150.
- MNXM256 + MNXM186 -> MNXM739946 + MNXM1108350 in the cytosol_12. MNXR110598_c12, encoded by HLV32_RS01310 or HLV32_RS03140 or HLV32_RS03135 or HLV32_RS09840.
- MNXM736417 + MNXM1108350 -> MNXM256 + MNXM460 in the cytosol_12. MNXR110599_c12, encoded by HLV32_RS03140 or HLV32_RS03135 or HLV32_RS09840.
- MNXM256 + MNXM733314 -> MNXM1104056 + MNXM1108350 in the cytosol_12. MNXR143595_c12, encoded by HLV32_RS01310 or HLV32_RS09840.
- MNXM1104056 + MNXM186 -> MNXM739946 + MNXM733314 in the cytosol_12. MNXR152015_c12_r, encoded by HLV32_RS06770.
- MNXM3 + MNXM733314 -> MNXM1 + MNXM40333 + MNXM507505 in the cytosol_12. MNXR145949_c12, no gene assigned.
- MNXM1 + MNXM256 + MNXM404 -> MNXM13 + MNXM739428 in the cytosol_12. MNXR145679_c12, encoded by HLV32_RS11150.
- MNXM1024 + MNXM739428 -> MNXM256 + MNXM730790 in the cytosol_12. MNXR144603_c12, encoded by HLV32_RS11150.
- MNXM1 + MNXM256 + MNXM1103447 -> MNXM13 + MNXM739352 in the cytosol_12. MNXR145677_c12, encoded by HLV32_RS10780.
- MNXM1024 + MNXM739352 -> MNXM256 + MNXM738205 in the cytosol_12. MNXR142264_c12, encoded by HLV32_RS00525 or HLV32_RS01995 or HLV32_RS04315 or HLV32_RS06300 or HLV32_RS06910 or HLV32_RS07935 or HLV32_RS08205 or HLV32_RS10980 or HLV32_RS11335 or HLV32_RS11835.
- MNXM256 + MNXM730605 -> MNXM1705 + MNXM1024 in the cytosol_12. MNXR145928_c12_r, encoded by HLV32_RS06770.
- MNXM1705 + MNXM1024 -> MNXM256 + MNXM730605 in the cytosol_12. MNXR145928_c12, encoded by HLV32_RS06770.
- MNXM256 + MNXM740145 -> MNXM1024 + MNXM739354 in the cytosol_12. MNXR142260_c12_r, encoded by HLV32_RS02995.
- MNXM1 + MNXM10 + MNXM1024 -> MNXM8 + MNXM1277 in the cytosol_12. MNXR100066_c12_r, no gene assigned.
- MNXM8 + MNXM1277 -> MNXM1 + MNXM10 + MNXM1024 in the cytosol_12. MNXR100066_c12, encoded by HLV32_RS08970.
- MNXM1 + MNXM10 + MNXM1102164 -> MNXM8 + MNXM1105941 in the cytosol_12. MNXR189677_c12_r, encoded by HLV32_RS00345.
- MNXM8 + MNXM1105941 -> MNXM1 + MNXM10 + MNXM1102164 in the cytosol_12. MNXR189677_c12, encoded by HLV32_RS08285 and HLV32_RS10235.
- 2 MNXM1 + MNXM10 + MNXM164 -> H2O + MNXM8 + MNXM577 in the cytosol_12. MNXR105209_c12_r, encoded by HLV32_RS08020 or HLV32_RS08025.
- H2O + MNXM8 + MNXM577 -> 2 MNXM1 + MNXM10 + MNXM164 in the cytosol_12. MNXR105209_c12, encoded by HLV32_RS06470.
- 2 MNXM1 + MNXM10 + MNXM222 -> H2O + MNXM8 + MNXM734590 in the cytosol_12. MNXR100060_c12_r, encoded by HLV32_RS08020 or HLV32_RS08025.
- H2O + MNXM8 + MNXM734590 -> 2 MNXM1 + MNXM10 + MNXM222 in the cytosol_12. MNXR100060_c12, encoded by HLV32_RS02185 or HLV32_RS02090 or HLV32_RS04005 or HLV32_RS12120.
- MNXM1 + MNXM10 + MNXM392 -> MNXM8 + MNXM732052 in the cytosol_12. MNXR100325_c12_r, encoded by HLV32_RS02545 or HLV32_RS10415.
- MNXM3 + MNXM732052 -> MNXM1 + MNXM40333 + MNXM727604 in the cytosol_12. MNXR100328_c12, encoded by HLV32_RS01330.
- MNXM1 + MNXM731940 + MNXM5086 -> MNXM13 + MNXM740696 + MNXM6837 in the cytosol_12. MNXR135711_c12, encoded by HLV32_RS01280.
- MNXM1 + MNXM726235 + MNXM1103432 -> MNXM740696 + MNXM90509 in the cytosol_12. MNXR135724_c12, encoded by HLV32_RS04650.
- MNXM1 + MNXM728548 + MNXM734522 -> MNXM740696 + MNXM737416 in the cytosol_12. MNXR151279_c12, encoded by HLV32_RS04650.
- MNXM1 + MNXM162484 + MNXM734212 -> MNXM740696 + MNXM737491 in the cytosol_12. MNXR135728_c12, encoded by HLV32_RS10230 and HLV32_RS11815.
- MNXM1 + MNXM738702 + MNXM936 -> MNXM5 + MNXM114283 in the cytosol_12. MNXR97489_c12, encoded by HLV32_RS06025.
- MNXM5 + MNXM114283 -> MNXM1 + MNXM738702 + MNXM936 in the cytosol_12. MNXR97489_c12_r, encoded by HLV32_RS06770.
- MNXM1 + MNXM738702 + MNXM5959 -> MNXM5 + MNXM5679 in the cytosol_12. MNXR135778_c12, encoded by HLV32_RS06840.
- MNXM8 + MNXM5679 -> MNXM1 + MNXM10 + MNXM5959 in the cytosol_12. MNXR135777_c12_r, encoded by HLV32_RS10965 or HLV32_RS10950.
- 2 MNXM1 + MNXM10 + MNXM217 -> H2O + MNXM8 + MNXM371 in the cytosol_12. MNXR96365_c12_r, no gene assigned.
- H2O + MNXM8 + MNXM371 -> 2 MNXM1 + MNXM10 + MNXM217 in the cytosol_12. MNXR96365_c12, encoded by HLV32_RS07085.